Transport in an organism or community that the file does not name (part 1 of 2)
Subsystem of Pseudomonas_E_sp__S8_bc07__testmultiplegenomes_RAST_fbamodel_SEED_model (TheMEMOLab/SalmonMicrobialGenomeAtlas_SMGA), a genome-scale metabolic model of an organism or community that the file does not name. It holds 178 reactions and 335 genes.
The model file names no subsystems; reactions are grouped by the subsystem or pathway that their identifiers have in BiGG, VMH, KEGG or MetaCyc, so a group may be only a fragment of its pathway.

- H+ [extracellular_0] + Fumarate [extracellular_0] ⇌ H+ [cytosol_0] + Fumarate [cytosol_0]. Transport of dicarboxylates extracellular (EC 2.A.56.-.-), encoded by Pseudomonas_E_sp._S8_bc07__testmultiplegenomes.RAST.CDS.6376 or Pseudomonas_E_sp._S8_bc07__testmultiplegenomes.RAST.CDS.5468 or Pseudomonas_E_sp._S8_bc07__testmultiplegenomes.RAST.CDS.450.
- H+ [extracellular_0] + Nitrite [extracellular_0] ⇌ H+ [cytosol_0] + Nitrite [cytosol_0]. nitrite transport in via proton symport reversible, encoded by Pseudomonas_E_sp._S8_bc07__testmultiplegenomes.RAST.CDS.2392.
- 2 H+ [cytosol_0] + H2 [cytosol_0] + Ubiquinone-8 [cytosol_0] → 2 H+ [extracellular_0] + Ubiquinol-8 [cytosol_0]. hydrogenase (ubiquinone-8: 2 protons) (periplasm) (EC 1.18.99.1), encoded by Pseudomonas_E_sp._S8_bc07__testmultiplegenomes.RAST.CDS.1589 or Pseudomonas_E_sp._S8_bc07__testmultiplegenomes.RAST.CDS.5451.
- NADH [cytosol_0] + NADP [cytosol_0] + 2 H+ [extracellular_0] → NAD [cytosol_0] + NADPH [cytosol_0] + 2 H+ [cytosol_0]. NAD(P) transhydrogenase (periplasm) (EC 1.6.1.1), encoded by Pseudomonas_E_sp._S8_bc07__testmultiplegenomes.RAST.CDS.4320 or Pseudomonas_E_sp._S8_bc07__testmultiplegenomes.RAST.CDS.4321 or Pseudomonas_E_sp._S8_bc07__testmultiplegenomes.RAST.CDS.4319 or Pseudomonas_E_sp._S8_bc07__testmultiplegenomes.RAST.CDS.6835.
- NH3 [extracellular_0] ⇌ NH3 [cytosol_0]. Ammonia transport via diffusion, encoded by Pseudomonas_E_sp._S8_bc07__testmultiplegenomes.RAST.CDS.6652 or Pseudomonas_E_sp._S8_bc07__testmultiplegenomes.RAST.CDS.4765.
- H2O [cytosol_0] + ATP [cytosol_0] + Phosphate [extracellular_0] → ADP [cytosol_0] + 2 Phosphate [cytosol_0] + H+ [cytosol_0]. phosphate transporting ATPase (EC 3.6.3.27, 3.A.1.7.-, 7.3.2.1), encoded by Pseudomonas_E_sp._S8_bc07__testmultiplegenomes.RAST.CDS.4641 or (Pseudomonas_E_sp._S8_bc07__testmultiplegenomes.RAST.CDS.4643 or Pseudomonas_E_sp._S8_bc07__testmultiplegenomes.RAST.CDS.4644) or Pseudomonas_E_sp._S8_bc07__testmultiplegenomes.RAST.CDS.4646 or Pseudomonas_E_sp._S8_bc07__testmultiplegenomes.RAST.CDS.4645.
- Formate [cytosol_0] + 3 H+ [cytosol_0] + Ubiquinone-8 [cytosol_0] → CO2 [cytosol_0] + 2 H+ [extracellular_0] + Ubiquinol-8 [cytosol_0]. formate dehydrogenase (quinone-8: 2 protons) (EC 1.2.2.1), encoded by Pseudomonas_E_sp._S8_bc07__testmultiplegenomes.RAST.CDS.985 and Pseudomonas_E_sp._S8_bc07__testmultiplegenomes.RAST.CDS.983 and (Pseudomonas_E_sp._S8_bc07__testmultiplegenomes.RAST.CDS.979 or Pseudomonas_E_sp._S8_bc07__testmultiplegenomes.RAST.CDS.982 or Pseudomonas_E_sp._S8_bc07__testmultiplegenomes.RAST.CDS.981) and Pseudomonas_E_sp._S8_bc07__testmultiplegenomes.RAST.CDS.980 and Pseudomonas_E_sp._S8_bc07__testmultiplegenomes.RAST.CDS.984.
- NADH [cytosol_0] + 4.5 H+ [cytosol_0] + Ubiquinone-8 [cytosol_0] → NAD [cytosol_0] + 3.5 H+ [extracellular_0] + Ubiquinol-8 [cytosol_0]. NADH dehydrogenase (ubiquinone-8 & 3.5 protons) (EC 1.6.5.3), encoded by Pseudomonas_E_sp._S8_bc07__testmultiplegenomes.RAST.CDS.290 and Pseudomonas_E_sp._S8_bc07__testmultiplegenomes.RAST.CDS.284 and Pseudomonas_E_sp._S8_bc07__testmultiplegenomes.RAST.CDS.289 and Pseudomonas_E_sp._S8_bc07__testmultiplegenomes.RAST.CDS.296 and Pseudomonas_E_sp._S8_bc07__testmultiplegenomes.RAST.CDS.295 and Pseudomonas_E_sp._S8_bc07__testmultiplegenomes.RAST.CDS.288 and Pseudomonas_E_sp._S8_bc07__testmultiplegenomes.RAST.CDS.296 and Pseudomonas_E_sp._S8_bc07__testmultiplegenomes.RAST.CDS.291 and Pseudomonas_E_sp._S8_bc07__testmultiplegenomes.RAST.CDS.297 and Pseudomonas_E_sp._S8_bc07__testmultiplegenomes.RAST.CDS.292 and Pseudomonas_E_sp._S8_bc07__testmultiplegenomes.RAST.CDS.285 and (Pseudomonas_E_sp._S8_bc07__testmultiplegenomes.RAST.CDS.294 or Pseudomonas_E_sp._S8_bc07__testmultiplegenomes.RAST.CDS.293) and Pseudomonas_E_sp._S8_bc07__testmultiplegenomes.RAST.CDS.298 and (Pseudomonas_E_sp._S8_bc07__testmultiplegenomes.RAST.CDS.287 or Pseudomonas_E_sp._S8_bc07__testmultiplegenomes.RAST.CDS.286).
- H+ [extracellular_0] + L-Lactate [extracellular_0] ⇌ H+ [cytosol_0] + L-Lactate [cytosol_0]. L-lactate reversible transport via proton symport, encoded by Pseudomonas_E_sp._S8_bc07__testmultiplegenomes.RAST.CDS.1915 or Pseudomonas_E_sp._S8_bc07__testmultiplegenomes.RAST.CDS.779 or Pseudomonas_E_sp._S8_bc07__testmultiplegenomes.RAST.CDS.3612.
- Phosphate [cytosol_0] + H+ [cytosol_0] → Phosphate [extracellular_0] + H+ [extracellular_0]. Inorganic phosphate transporter (EC 2.A.20.-.-), encoded by Pseudomonas_E_sp._S8_bc07__testmultiplegenomes.RAST.CDS.6158 or Pseudomonas_E_sp._S8_bc07__testmultiplegenomes.RAST.CDS.3038.
- 2-Oxoglutarate [extracellular_0] + H+ [extracellular_0] ⇌ 2-Oxoglutarate [cytosol_0] + H+ [cytosol_0]. Transport of a ketoglutarate extracellular (EC 2.A.1.6.-), encoded by Pseudomonas_E_sp._S8_bc07__testmultiplegenomes.RAST.CDS.5989 or Pseudomonas_E_sp._S8_bc07__testmultiplegenomes.RAST.CDS.5990.
- D-Glucose [extracellular_0] + Phosphoenolpyruvate [cytosol_0] → Pyruvate [cytosol_0] + D-glucose-6-phosphate [cytosol_0]. D glucose transport via PEP Pyr PTS, encoded by (Pseudomonas_E_sp._S8_bc07__testmultiplegenomes.RAST.CDS.3568 or Pseudomonas_E_sp._S8_bc07__testmultiplegenomes.RAST.CDS.3327) or (Pseudomonas_E_sp._S8_bc07__testmultiplegenomes.RAST.CDS.3568 or Pseudomonas_E_sp._S8_bc07__testmultiplegenomes.RAST.CDS.3327).
- Phosphoenolpyruvate [cytosol_0] + Salicin [extracellular_0] ⇌ Pyruvate [cytosol_0] + Salicin-6P [cytosol_0]. salicin transport via PEP:Pyr PTS, encoded by Pseudomonas_E_sp._S8_bc07__testmultiplegenomes.RAST.CDS.3327 or Pseudomonas_E_sp._S8_bc07__testmultiplegenomes.RAST.CDS.3568.
- Phosphoenolpyruvate [cytosol_0] + GLUM [extracellular_0] ⇌ Pyruvate [cytosol_0] + D-Glucosamine phosphate [cytosol_0]. D-glucosamine transport via PEP:Pyr PTS, encoded by Pseudomonas_E_sp._S8_bc07__testmultiplegenomes.RAST.CDS.3327 or Pseudomonas_E_sp._S8_bc07__testmultiplegenomes.RAST.CDS.3568.
- Phosphoenolpyruvate [cytosol_0] + D-Fructose [extracellular_0] ⇌ Pyruvate [cytosol_0] + D-fructose-1-phosphate [cytosol_0]. D-fructose transport via PEP:Pyr PTS, encoded by Pseudomonas_E_sp._S8_bc07__testmultiplegenomes.RAST.CDS.3568 or (Pseudomonas_E_sp._S8_bc07__testmultiplegenomes.RAST.CDS.3327 or Pseudomonas_E_sp._S8_bc07__testmultiplegenomes.RAST.CDS.3568) or (Pseudomonas_E_sp._S8_bc07__testmultiplegenomes.RAST.CDS.3566 or Pseudomonas_E_sp._S8_bc07__testmultiplegenomes.RAST.CDS.3565) or (Pseudomonas_E_sp._S8_bc07__testmultiplegenomes.RAST.CDS.3566 or Pseudomonas_E_sp._S8_bc07__testmultiplegenomes.RAST.CDS.3565).
- Phosphoenolpyruvate [cytosol_0] + D-Mannitol [extracellular_0] ⇌ Pyruvate [cytosol_0] + D-mannitol-1-phosphate [cytosol_0]. mannitol transport via PEP:Pyr PTS, encoded by Pseudomonas_E_sp._S8_bc07__testmultiplegenomes.RAST.CDS.3327 or Pseudomonas_E_sp._S8_bc07__testmultiplegenomes.RAST.CDS.3568.
- Phosphoenolpyruvate [cytosol_0] + Maltose [extracellular_0] ⇌ Pyruvate [cytosol_0] + maltose-6-phosphate [cytosol_0]. maltose transport via PEP:Pyr PTS, encoded by Pseudomonas_E_sp._S8_bc07__testmultiplegenomes.RAST.CDS.3327 or Pseudomonas_E_sp._S8_bc07__testmultiplegenomes.RAST.CDS.3568.
- Phosphoenolpyruvate [cytosol_0] + Sucrose [extracellular_0] ⇌ Pyruvate [cytosol_0] + 6-Phosphosucrose [cytosol_0]. sucrose transport via PEP:Pyr PTS, encoded by Pseudomonas_E_sp._S8_bc07__testmultiplegenomes.RAST.CDS.3568 or Pseudomonas_E_sp._S8_bc07__testmultiplegenomes.RAST.CDS.3327.
- Phosphoenolpyruvate [cytosol_0] + Dulcose [extracellular_0] ⇌ Pyruvate [cytosol_0] + Galactitol 1-phosphate [cytosol_0]. Galactitol transport via PEP:Pyr PTS, encoded by Pseudomonas_E_sp._S8_bc07__testmultiplegenomes.RAST.CDS.3327 or Pseudomonas_E_sp._S8_bc07__testmultiplegenomes.RAST.CDS.3568.
- Phosphoenolpyruvate [cytosol_0] + N-Acetyl-D-glucosamine [extracellular_0] ⇌ Pyruvate [cytosol_0] + N-Acetyl-D-glucosamine 6-phosphate [cytosol_0]. N-Acetyl-D-glucosamine transport via PEP:Pyr PTS, encoded by Pseudomonas_E_sp._S8_bc07__testmultiplegenomes.RAST.CDS.3327 or Pseudomonas_E_sp._S8_bc07__testmultiplegenomes.RAST.CDS.3568.
- Phosphoenolpyruvate [cytosol_0] + Ursin [extracellular_0] ⇌ Pyruvate [cytosol_0] + Arbutin-6P [cytosol_0]. arbutin transport via PEP:Pyr PTS, encoded by Pseudomonas_E_sp._S8_bc07__testmultiplegenomes.RAST.CDS.3327 or Pseudomonas_E_sp._S8_bc07__testmultiplegenomes.RAST.CDS.3568.
- Phosphoenolpyruvate [cytosol_0] + Sorbitol [extracellular_0] ⇌ Pyruvate [cytosol_0] + Sorbitol 6-phosphate [cytosol_0]. D-sorbitol transport via PEP:Pyr PTS (periplasm), encoded by Pseudomonas_E_sp._S8_bc07__testmultiplegenomes.RAST.CDS.3327 or Pseudomonas_E_sp._S8_bc07__testmultiplegenomes.RAST.CDS.3568.
- Phosphoenolpyruvate [cytosol_0] + D-Mannose [extracellular_0] ⇌ Pyruvate [cytosol_0] + D-mannose-6-phosphate [cytosol_0]. D-mannose transport via PEP:Pyr PTS, encoded by Pseudomonas_E_sp._S8_bc07__testmultiplegenomes.RAST.CDS.3327 or Pseudomonas_E_sp._S8_bc07__testmultiplegenomes.RAST.CDS.3568.
- Phosphoenolpyruvate [cytosol_0] + TRHL [extracellular_0] ⇌ Pyruvate [cytosol_0] + Trehalose 6-phosphate [cytosol_0]. trehalose transport via PEP:Pyr PTS, encoded by Pseudomonas_E_sp._S8_bc07__testmultiplegenomes.RAST.CDS.3327 or Pseudomonas_E_sp._S8_bc07__testmultiplegenomes.RAST.CDS.3568.
- H+ [extracellular_0] + Nitrate [extracellular_0] → H+ [cytosol_0] + Nitrate [cytosol_0]. nitrate transport in via proton symport, encoded by Pseudomonas_E_sp._S8_bc07__testmultiplegenomes.RAST.CDS.2392.
- 2 H+ [cytosol_0] + Nitrate [cytosol_0] + Menaquinol 8 [cytosol_0] → H2O [cytosol_0] + 2 H+ [extracellular_0] + Nitrite [cytosol_0] + Menaquinone 8 [cytosol_0]. Nitrate reductase (Menaquinol-8) (periplasm), encoded by (Pseudomonas_E_sp._S8_bc07__testmultiplegenomes.RAST.CDS.2398 or Pseudomonas_E_sp._S8_bc07__testmultiplegenomes.RAST.CDS.2397) or Pseudomonas_E_sp._S8_bc07__testmultiplegenomes.RAST.CDS.2395.
- 2 H+ [cytosol_0] + Nitrate [cytosol_0] + Ubiquinol-8 [cytosol_0] → H2O [cytosol_0] + 2 H+ [extracellular_0] + Nitrite [cytosol_0] + Ubiquinone-8 [cytosol_0]. Nitrate reductase (Ubiquinol-8) (periplasm) (EC 1.7.99.4), encoded by Pseudomonas_E_sp._S8_bc07__testmultiplegenomes.RAST.CDS.2397 or Pseudomonas_E_sp._S8_bc07__testmultiplegenomes.RAST.CDS.2398.
- 3 H+ [extracellular_0] + Nitrate [cytosol_0] + Cytochrome-C-red [cytosol_0] → H2O [cytosol_0] + Nitrite [cytosol_0] + Cytochrome-C-ox [cytosol_0]. Nitrate reductase cytochrome-c type (2 protons translocated), encoded by Pseudomonas_E_sp._S8_bc07__testmultiplegenomes.RAST.CDS.2396 or (Pseudomonas_E_sp._S8_bc07__testmultiplegenomes.RAST.CDS.2397 or Pseudomonas_E_sp._S8_bc07__testmultiplegenomes.RAST.CDS.2398) or Pseudomonas_E_sp._S8_bc07__testmultiplegenomes.RAST.CDS.2395.
- Ubiquinol-8 [cytosol_0] + 2 Cytochrome-C-ox [cytosol_0] → 2 Cytochrome-C-red [cytosol_0] + 2 H+ [extracellular_0] + Ubiquinone-8 [cytosol_0]. cytochrome-c reductase (ubiquinol: 2 protons), encoded by unknown gene.
- Cytochrome-C-red [cytosol_0] + 0.5 O2 [cytosol_0] + 6 H+ [cytosol_0] → H2O [cytosol_0] + 4 H+ [extracellular_0] + Cytochrome-C-ox [cytosol_0]. cytochrome-c oxidase (2 protons translocated), encoded by unknown gene.
- Phosphate [extracellular_0] + 3 Na+ [extracellular_0] → Phosphate [cytosol_0] + 3 Na+ [cytosol_0]. phosphate transport inout via three Na plus symporter (EC 2.A.58.-.-), encoded by Pseudomonas_E_sp._S8_bc07__testmultiplegenomes.RAST.CDS.4406.
- Sulfate [extracellular_0] + H+ [extracellular_0] ⇌ Sulfate [cytosol_0] + H+ [cytosol_0]. sulfate transport in via proton symport (EC 2.A.53.-.-), encoded by Pseudomonas_E_sp._S8_bc07__testmultiplegenomes.RAST.CDS.361 or Pseudomonas_E_sp._S8_bc07__testmultiplegenomes.RAST.CDS.4416 or Pseudomonas_E_sp._S8_bc07__testmultiplegenomes.RAST.CDS.1110 or Pseudomonas_E_sp._S8_bc07__testmultiplegenomes.RAST.CDS.6238 or Pseudomonas_E_sp._S8_bc07__testmultiplegenomes.RAST.CDS.363 or Pseudomonas_E_sp._S8_bc07__testmultiplegenomes.RAST.CDS.362 or Pseudomonas_E_sp._S8_bc07__testmultiplegenomes.RAST.CDS.364.
- O2 [extracellular_0] → O2 [cytosol_0]. O2 transport via diffusion, encoded by unknown gene.
- CO2 [extracellular_0] ⇌ CO2 [cytosol_0]. CO2 transporter via diffusion, encoded by unknown gene.
- Methane [extracellular_0] ⇌ Methane [cytosol_0]. Methane Transport, encoded by unknown gene.
- 2 H+ [cytosol_0] + Na+ [extracellular_0] ⇌ 2 H+ [extracellular_0] + Na+ [cytosol_0]. Proton sodium antiport, encoded by (Pseudomonas_E_sp._S8_bc07__testmultiplegenomes.RAST.CDS.6694 or Pseudomonas_E_sp._S8_bc07__testmultiplegenomes.RAST.CDS.6695) or Pseudomonas_E_sp._S8_bc07__testmultiplegenomes.RAST.CDS.2918 or Pseudomonas_E_sp._S8_bc07__testmultiplegenomes.RAST.CDS.2290 or (Pseudomonas_E_sp._S8_bc07__testmultiplegenomes.RAST.CDS.3901 or Pseudomonas_E_sp._S8_bc07__testmultiplegenomes.RAST.CDS.3900) or (Pseudomonas_E_sp._S8_bc07__testmultiplegenomes.RAST.CDS.3221 or Pseudomonas_E_sp._S8_bc07__testmultiplegenomes.RAST.CDS.3220) or (Pseudomonas_E_sp._S8_bc07__testmultiplegenomes.RAST.CDS.3221 or Pseudomonas_E_sp._S8_bc07__testmultiplegenomes.RAST.CDS.3220) or Pseudomonas_E_sp._S8_bc07__testmultiplegenomes.RAST.CDS.4486 or Pseudomonas_E_sp._S8_bc07__testmultiplegenomes.RAST.CDS.3068 or Pseudomonas_E_sp._S8_bc07__testmultiplegenomes.RAST.CDS.2660 or Pseudomonas_E_sp._S8_bc07__testmultiplegenomes.RAST.CDS.2663 or Pseudomonas_E_sp._S8_bc07__testmultiplegenomes.RAST.CDS.2659 or (Pseudomonas_E_sp._S8_bc07__testmultiplegenomes.RAST.CDS.2662 or Pseudomonas_E_sp._S8_bc07__testmultiplegenomes.RAST.CDS.2661) or Pseudomonas_E_sp._S8_bc07__testmultiplegenomes.RAST.CDS.5697 or (Pseudomonas_E_sp._S8_bc07__testmultiplegenomes.RAST.CDS.3304 or Pseudomonas_E_sp._S8_bc07__testmultiplegenomes.RAST.CDS.3303 or Pseudomonas_E_sp._S8_bc07__testmultiplegenomes.RAST.CDS.974).
- H2 [cytosol_0] ⇌ H2 [extracellular_0]. hydrogen transport via diffusion (extracellular to periplasm), encoded by unknown gene.
- H2O [extracellular_0] ⇌ H2O [cytosol_0]. H2Ot5, encoded by Pseudomonas_E_sp._S8_bc07__testmultiplegenomes.RAST.CDS.2850.
- Urea [extracellular_0] ⇌ Urea [cytosol_0]. Urea transport via facilitate diffusion, encoded by Pseudomonas_E_sp._S8_bc07__testmultiplegenomes.RAST.CDS.2641.
- Succinate [extracellular_0] + H+ [extracellular_0] ⇌ Succinate [cytosol_0] + H+ [cytosol_0]. Transport of succinate extracellular (EC 2.A.56.-.-), encoded by Pseudomonas_E_sp._S8_bc07__testmultiplegenomes.RAST.CDS.6376 or Pseudomonas_E_sp._S8_bc07__testmultiplegenomes.RAST.CDS.5468 or Pseudomonas_E_sp._S8_bc07__testmultiplegenomes.RAST.CDS.450.
- H+ [extracellular_0] + 4-Hydroxybenzoate [extracellular_0] ⇌ H+ [cytosol_0] + 4-Hydroxybenzoate [cytosol_0]. 4-Hydroxybenzoate transport via proton symport, encoded by Pseudomonas_E_sp._S8_bc07__testmultiplegenomes.RAST.CDS.3436 or Pseudomonas_E_sp._S8_bc07__testmultiplegenomes.RAST.CDS.3035.
- H2O [cytosol_0] + ATP [cytosol_0] + L-methionine R-oxide [extracellular_0] → ADP [cytosol_0] + Phosphate [cytosol_0] + H+ [cytosol_0] + L-methionine R-oxide [cytosol_0]. L-methionine R-oxide transport via ABC system, encoded by (Pseudomonas_E_sp._S8_bc07__testmultiplegenomes.RAST.CDS.4216 or Pseudomonas_E_sp._S8_bc07__testmultiplegenomes.RAST.CDS.4202 or Pseudomonas_E_sp._S8_bc07__testmultiplegenomes.RAST.CDS.4372 or Pseudomonas_E_sp._S8_bc07__testmultiplegenomes.RAST.CDS.1659) and (Pseudomonas_E_sp._S8_bc07__testmultiplegenomes.RAST.CDS.4205 or Pseudomonas_E_sp._S8_bc07__testmultiplegenomes.RAST.CDS.1657 or Pseudomonas_E_sp._S8_bc07__testmultiplegenomes.RAST.CDS.4373).
- H2O [cytosol_0] + ATP [cytosol_0] + Pb [cytosol_0] → ADP [cytosol_0] + Phosphate [cytosol_0] + H+ [cytosol_0] + Pb [extracellular_0]. Lead (Pb+2) ABC transporter, encoded by Pseudomonas_E_sp._S8_bc07__testmultiplegenomes.RAST.CDS.4910 or Pseudomonas_E_sp._S8_bc07__testmultiplegenomes.RAST.CDS.3701 or Pseudomonas_E_sp._S8_bc07__testmultiplegenomes.RAST.CDS.4532 or Pseudomonas_E_sp._S8_bc07__testmultiplegenomes.RAST.CDS.3700 or Pseudomonas_E_sp._S8_bc07__testmultiplegenomes.RAST.CDS.4509.
- PPi [cytosol_0] + H+ [cytosol_0] → PPi [extracellular_0] + H+ [extracellular_0]. phosphate ABC transporter permease protein, encoded by Pseudomonas_E_sp._S8_bc07__testmultiplegenomes.RAST.CDS.6158 or Pseudomonas_E_sp._S8_bc07__testmultiplegenomes.RAST.CDS.3038.
- H2O [cytosol_0] + ATP [cytosol_0] + Cd2+ [cytosol_0] → ADP [cytosol_0] + Phosphate [cytosol_0] + H+ [cytosol_0] + Cd2+ [extracellular_0]. Cadmium translocating P type ATPase (EC 3.6.3.3, 3.6.3.46, 3.A.3.-.-), encoded by Pseudomonas_E_sp._S8_bc07__testmultiplegenomes.RAST.CDS.3700 or Pseudomonas_E_sp._S8_bc07__testmultiplegenomes.RAST.CDS.4532 or Pseudomonas_E_sp._S8_bc07__testmultiplegenomes.RAST.CDS.4509 or Pseudomonas_E_sp._S8_bc07__testmultiplegenomes.RAST.CDS.4910 or Pseudomonas_E_sp._S8_bc07__testmultiplegenomes.RAST.CDS.3701.
- H+ [extracellular_0] + K+ [extracellular_0] + Cd2+ [cytosol_0] ⇌ H+ [cytosol_0] + K+ [cytosol_0] + Cd2+ [extracellular_0]. cadminum transport out via antiport, encoded by Pseudomonas_E_sp._S8_bc07__testmultiplegenomes.RAST.CDS.4534 or Pseudomonas_E_sp._S8_bc07__testmultiplegenomes.RAST.CDS.1613 or Pseudomonas_E_sp._S8_bc07__testmultiplegenomes.RAST.CDS.4506.
- H2O [cytosol_0] + ATP [cytosol_0] + Cbl [extracellular_0] → ADP [cytosol_0] + Phosphate [cytosol_0] + H+ [cytosol_0] + Cbl [cytosol_0]. Cob(1)alamin transport via ABC system (periplasm) (EC 3.6.3.33), encoded by (Pseudomonas_E_sp._S8_bc07__testmultiplegenomes.RAST.CDS.540 or Pseudomonas_E_sp._S8_bc07__testmultiplegenomes.RAST.CDS.5320) or Pseudomonas_E_sp._S8_bc07__testmultiplegenomes.RAST.CDS.5319.
- H+ [extracellular_0] + Inosine [extracellular_0] ⇌ H+ [cytosol_0] + Inosine [cytosol_0]. INSt2r, encoded by Pseudomonas_E_sp._S8_bc07__testmultiplegenomes.RAST.CDS.2474.
- H2O [cytosol_0] + ATP [cytosol_0] + Urea [extracellular_0] → ADP [cytosol_0] + Phosphate [cytosol_0] + H+ [cytosol_0] + Urea [cytosol_0]. Urea-ABC transport, encoded by Pseudomonas_E_sp._S8_bc07__testmultiplegenomes.RAST.CDS.3784 or Pseudomonas_E_sp._S8_bc07__testmultiplegenomes.RAST.CDS.3782 or Pseudomonas_E_sp._S8_bc07__testmultiplegenomes.RAST.CDS.3785 or Pseudomonas_E_sp._S8_bc07__testmultiplegenomes.RAST.CDS.3786 or Pseudomonas_E_sp._S8_bc07__testmultiplegenomes.RAST.CDS.3783.
- H+ [extracellular_0] + Cytidine [extracellular_0] ⇌ H+ [cytosol_0] + Cytidine [cytosol_0]. Transport of cytidine extracellular, encoded by Pseudomonas_E_sp._S8_bc07__testmultiplegenomes.RAST.CDS.2474.
- Ca2+ [cytosol_0] + H+ [extracellular_0] ⇌ Ca2+ [extracellular_0] + H+ [cytosol_0]. calcium transport in/out via proton antiporter (EC 2.A.19.-.-), encoded by Pseudomonas_E_sp._S8_bc07__testmultiplegenomes.RAST.CDS.3686.
- H+ [extracellular_0] + Glycerol-3-phosphate [extracellular_0] ⇌ H+ [cytosol_0] + Glycerol-3-phosphate [cytosol_0]. glycerol-3-phosphate transport in via proton symport, encoded by Pseudomonas_E_sp._S8_bc07__testmultiplegenomes.RAST.CDS.194 or Pseudomonas_E_sp._S8_bc07__testmultiplegenomes.RAST.CDS.4826 or Pseudomonas_E_sp._S8_bc07__testmultiplegenomes.RAST.CDS.1737.
- H2O [cytosol_0] + ATP [cytosol_0] + L-Leucine [extracellular_0] → ADP [cytosol_0] + Phosphate [cytosol_0] + H+ [cytosol_0] + L-Leucine [cytosol_0]. nonpolar amino acid transporting ATPase (EC 3.6.3.22), encoded by Pseudomonas_E_sp._S8_bc07__testmultiplegenomes.RAST.CDS.3054 or (Pseudomonas_E_sp._S8_bc07__testmultiplegenomes.RAST.CDS.3056 or Pseudomonas_E_sp._S8_bc07__testmultiplegenomes.RAST.CDS.3055) or Pseudomonas_E_sp._S8_bc07__testmultiplegenomes.RAST.CDS.3052 or Pseudomonas_E_sp._S8_bc07__testmultiplegenomes.RAST.CDS.1103 or Pseudomonas_E_sp._S8_bc07__testmultiplegenomes.RAST.CDS.1103 or Pseudomonas_E_sp._S8_bc07__testmultiplegenomes.RAST.CDS.3053 or Pseudomonas_E_sp._S8_bc07__testmultiplegenomes.RAST.CDS.3057.
- H+ [extracellular_0] + L-Leucine [extracellular_0] ⇌ L-Leucine [cytosol_0] + H+ [cytosol_0]. Branched chain amino acid:H+ symporter (Leucine), encoded by unknown gene.
- H+ [extracellular_0] + Thymidine [extracellular_0] ⇌ H+ [cytosol_0] + Thymidine [cytosol_0]. Transport of thymidine extracellular, encoded by Pseudomonas_E_sp._S8_bc07__testmultiplegenomes.RAST.CDS.2474.
- H2O [cytosol_0] + ATP [cytosol_0] + Cys-Gly [extracellular_0] → ADP [cytosol_0] + Phosphate [cytosol_0] + H+ [cytosol_0] + Cys-Gly [cytosol_0]. oligopeptide transporting ATPase (EC 3.6.3.23, 3.A.1.5.-), encoded by Pseudomonas_E_sp._S8_bc07__testmultiplegenomes.RAST.CDS.3547 or Pseudomonas_E_sp._S8_bc07__testmultiplegenomes.RAST.CDS.3549 or (Pseudomonas_E_sp._S8_bc07__testmultiplegenomes.RAST.CDS.3542 or Pseudomonas_E_sp._S8_bc07__testmultiplegenomes.RAST.CDS.3543 or Pseudomonas_E_sp._S8_bc07__testmultiplegenomes.RAST.CDS.3545) or Pseudomonas_E_sp._S8_bc07__testmultiplegenomes.RAST.CDS.3546 or Pseudomonas_E_sp._S8_bc07__testmultiplegenomes.RAST.CDS.3548.
- (R)-3-Hydroxybutanoate [extracellular_0] ⇌ (R)-3-Hydroxybutanoate [cytosol_0]. transport of (r)-3-hydroxybutanoate [extraorganism-cytosol](passive), encoded by Pseudomonas_E_sp._S8_bc07__testmultiplegenomes.RAST.CDS.1295.
- H2O [cytosol_0] + ATP [cytosol_0] + Ni2+ [extracellular_0] → ADP [cytosol_0] + Phosphate [cytosol_0] + H+ [cytosol_0] + Ni2+ [cytosol_0]. nickel transport via ABC system (EC 3.6.3.24, 7.2.2.i), encoded by (Pseudomonas_E_sp._S8_bc07__testmultiplegenomes.RAST.CDS.1292 or Pseudomonas_E_sp._S8_bc07__testmultiplegenomes.RAST.CDS.1291 or Pseudomonas_E_sp._S8_bc07__testmultiplegenomes.RAST.CDS.570) or Pseudomonas_E_sp._S8_bc07__testmultiplegenomes.RAST.CDS.1290.
- H2O [cytosol_0] + ATP [cytosol_0] + hexanesulfonate [extracellular_0] → ADP [cytosol_0] + Phosphate [cytosol_0] + H+ [cytosol_0] + hexanesulfonate [cytosol_0]. hexanesulfonate transport via ABC system, encoded by (Pseudomonas_E_sp._S8_bc07__testmultiplegenomes.RAST.CDS.4861 or Pseudomonas_E_sp._S8_bc07__testmultiplegenomes.RAST.CDS.1059) or (Pseudomonas_E_sp._S8_bc07__testmultiplegenomes.RAST.CDS.4230 and (Pseudomonas_E_sp._S8_bc07__testmultiplegenomes.RAST.CDS.1599 or Pseudomonas_E_sp._S8_bc07__testmultiplegenomes.RAST.CDS.2584 or Pseudomonas_E_sp._S8_bc07__testmultiplegenomes.RAST.CDS.4229)) or (Pseudomonas_E_sp._S8_bc07__testmultiplegenomes.RAST.CDS.4863 or Pseudomonas_E_sp._S8_bc07__testmultiplegenomes.RAST.CDS.4864 or Pseudomonas_E_sp._S8_bc07__testmultiplegenomes.RAST.CDS.4865) or Pseudomonas_E_sp._S8_bc07__testmultiplegenomes.RAST.CDS.4866.
- Malonate [extracellular_0] + Na+ [extracellular_0] ⇌ Malonate [cytosol_0] + Na+ [cytosol_0]. transport of malonate [extraorganism-cytosol](secondary symport), encoded by Pseudomonas_E_sp._S8_bc07__testmultiplegenomes.RAST.CDS.4974 and Pseudomonas_E_sp._S8_bc07__testmultiplegenomes.RAST.CDS.4973.
- H+ [extracellular_0] + K+ [extracellular_0] ⇌ H+ [cytosol_0] + K+ [cytosol_0]. potassium irreversible transport via proton symporter (EC 2.A.37.-.-), encoded by Pseudomonas_E_sp._S8_bc07__testmultiplegenomes.RAST.CDS.4426 or Pseudomonas_E_sp._S8_bc07__testmultiplegenomes.RAST.CDS.3120 or Pseudomonas_E_sp._S8_bc07__testmultiplegenomes.RAST.CDS.2773.
- Nicotinamide ribonucleotide [extracellular_0] ⇌ Nicotinamide ribonucleotide [cytosol_0]. NMN permease (periplasm), encoded by Pseudomonas_E_sp._S8_bc07__testmultiplegenomes.RAST.CDS.854.
- H+ [extracellular_0] + GABA [extracellular_0] ⇌ H+ [cytosol_0] + GABA [cytosol_0]. Proline specific permease, encoded by Pseudomonas_E_sp._S8_bc07__testmultiplegenomes.RAST.CDS.746 or Pseudomonas_E_sp._S8_bc07__testmultiplegenomes.RAST.CDS.303 or Pseudomonas_E_sp._S8_bc07__testmultiplegenomes.RAST.CDS.4122.
- H2O [cytosol_0] + ATP [cytosol_0] + L-Methionine [extracellular_0] → ADP [cytosol_0] + Phosphate [cytosol_0] + L-Methionine [cytosol_0] + H+ [cytosol_0]. nonpolar amino acid transporting ATPase (EC 3.6.3.22), encoded by ((Pseudomonas_E_sp._S8_bc07__testmultiplegenomes.RAST.CDS.4373 or Pseudomonas_E_sp._S8_bc07__testmultiplegenomes.RAST.CDS.1657 or Pseudomonas_E_sp._S8_bc07__testmultiplegenomes.RAST.CDS.4205) and (Pseudomonas_E_sp._S8_bc07__testmultiplegenomes.RAST.CDS.4202 or Pseudomonas_E_sp._S8_bc07__testmultiplegenomes.RAST.CDS.4216 or Pseudomonas_E_sp._S8_bc07__testmultiplegenomes.RAST.CDS.4372 or Pseudomonas_E_sp._S8_bc07__testmultiplegenomes.RAST.CDS.1659)) or (Pseudomonas_E_sp._S8_bc07__testmultiplegenomes.RAST.CDS.4374 or Pseudomonas_E_sp._S8_bc07__testmultiplegenomes.RAST.CDS.1658 or Pseudomonas_E_sp._S8_bc07__testmultiplegenomes.RAST.CDS.4204).
- H+ [extracellular_0] + L-Methionine [extracellular_0] ⇌ H+ [cytosol_0] + L-Methionine [cytosol_0]. L-methionine reversible transport via proton symport, encoded by unknown gene.
- 0.5 O2 [cytosol_0] + 2.5 H+ [cytosol_0] + Ubiquinol-8 [cytosol_0] → H2O [cytosol_0] + 2.5 H+ [extracellular_0] + Ubiquinone-8 [cytosol_0]. cytochrome oxidase bo3 (ubiquinol-8: 2.5 protons), encoded by (Pseudomonas_E_sp._S8_bc07__testmultiplegenomes.RAST.CDS.5733 or Pseudomonas_E_sp._S8_bc07__testmultiplegenomes.RAST.CDS.5734) or (Pseudomonas_E_sp._S8_bc07__testmultiplegenomes.RAST.CDS.5683 and Pseudomonas_E_sp._S8_bc07__testmultiplegenomes.RAST.CDS.5682) or Pseudomonas_E_sp._S8_bc07__testmultiplegenomes.RAST.CDS.5732 or Pseudomonas_E_sp._S8_bc07__testmultiplegenomes.RAST.CDS.5735 or ((Pseudomonas_E_sp._S8_bc07__testmultiplegenomes.RAST.CDS.1589 or Pseudomonas_E_sp._S8_bc07__testmultiplegenomes.RAST.CDS.5451) and (Pseudomonas_E_sp._S8_bc07__testmultiplegenomes.RAST.CDS.5452 or Pseudomonas_E_sp._S8_bc07__testmultiplegenomes.RAST.CDS.1588)) or Pseudomonas_E_sp._S8_bc07__testmultiplegenomes.RAST.CDS.5736 or Pseudomonas_E_sp._S8_bc07__testmultiplegenomes.RAST.CDS.2621.
- H+ [extracellular_0] + Citrate [extracellular_0] ⇌ H+ [cytosol_0] + Citrate [cytosol_0]. Transport of citrate extracellular (EC 2.A.1.6.-), encoded by Pseudomonas_E_sp._S8_bc07__testmultiplegenomes.RAST.CDS.4408.
- H+ [extracellular_0] + Deoxyadenosine [extracellular_0] ⇌ H+ [cytosol_0] + Deoxyadenosine [cytosol_0]. Transport of deoxyadenosine extracellular, encoded by Pseudomonas_E_sp._S8_bc07__testmultiplegenomes.RAST.CDS.2474.
- fe3 [extracellular_0] → fe3 [cytosol_0]. FE3t4, encoded by Pseudomonas_E_sp._S8_bc07__testmultiplegenomes.RAST.CDS.1183 and (Pseudomonas_E_sp._S8_bc07__testmultiplegenomes.RAST.CDS.1182 or Pseudomonas_E_sp._S8_bc07__testmultiplegenomes.RAST.CDS.1184).
- H+ [extracellular_0] + Uridine [extracellular_0] ⇌ H+ [cytosol_0] + Uridine [cytosol_0]. Uridine permease, encoded by Pseudomonas_E_sp._S8_bc07__testmultiplegenomes.RAST.CDS.2474.
- H+ [extracellular_0] + Palmitate [extracellular_0] ⇌ H+ [cytosol_0] + Palmitate [cytosol_0]. Hexadecanoate transport via proton symport, encoded by Pseudomonas_E_sp._S8_bc07__testmultiplegenomes.RAST.CDS.1009 or Pseudomonas_E_sp._S8_bc07__testmultiplegenomes.RAST.CDS.6798.
- H2O [cytosol_0] + ATP [cytosol_0] + L-Histidine [extracellular_0] → ADP [cytosol_0] + Phosphate [cytosol_0] + H+ [cytosol_0] + L-Histidine [cytosol_0]. ATP phosphohydrolase polar amino acid importing (EC 3.6.3.21), encoded by Pseudomonas_E_sp._S8_bc07__testmultiplegenomes.RAST.CDS.3097 or Pseudomonas_E_sp._S8_bc07__testmultiplegenomes.RAST.CDS.3099 or Pseudomonas_E_sp._S8_bc07__testmultiplegenomes.RAST.CDS.3098 or Pseudomonas_E_sp._S8_bc07__testmultiplegenomes.RAST.CDS.3102 or (Pseudomonas_E_sp._S8_bc07__testmultiplegenomes.RAST.CDS.539 or Pseudomonas_E_sp._S8_bc07__testmultiplegenomes.RAST.CDS.4065 or Pseudomonas_E_sp._S8_bc07__testmultiplegenomes.RAST.CDS.6129) or Pseudomonas_E_sp._S8_bc07__testmultiplegenomes.RAST.CDS.4064 or Pseudomonas_E_sp._S8_bc07__testmultiplegenomes.RAST.CDS.4063.
- H+ [extracellular_0] + L-Histidine [extracellular_0] ⇌ L-Histidine [cytosol_0] + H+ [cytosol_0]. HISt2, encoded by unknown gene.
- H2O [cytosol_0] + ATP [cytosol_0] + ethanesulfonate [extracellular_0] → ADP [cytosol_0] + Phosphate [cytosol_0] + H+ [cytosol_0] + ethanesulfonate [cytosol_0]. ethanesulfonate transport via ABC system, encoded by (Pseudomonas_E_sp._S8_bc07__testmultiplegenomes.RAST.CDS.4861 or Pseudomonas_E_sp._S8_bc07__testmultiplegenomes.RAST.CDS.1059) or ((Pseudomonas_E_sp._S8_bc07__testmultiplegenomes.RAST.CDS.4229 or Pseudomonas_E_sp._S8_bc07__testmultiplegenomes.RAST.CDS.1599 or Pseudomonas_E_sp._S8_bc07__testmultiplegenomes.RAST.CDS.2584) and Pseudomonas_E_sp._S8_bc07__testmultiplegenomes.RAST.CDS.4230) or (Pseudomonas_E_sp._S8_bc07__testmultiplegenomes.RAST.CDS.4863 or Pseudomonas_E_sp._S8_bc07__testmultiplegenomes.RAST.CDS.4864 or Pseudomonas_E_sp._S8_bc07__testmultiplegenomes.RAST.CDS.4865) or Pseudomonas_E_sp._S8_bc07__testmultiplegenomes.RAST.CDS.4866.
- H2O [cytosol_0] + ATP [cytosol_0] + Taurine [extracellular_0] → ADP [cytosol_0] + Phosphate [cytosol_0] + H+ [cytosol_0] + Taurine [cytosol_0]. ATP phosphohydrolase taurine importing (EC 3.6.3.36, 3.A.1.17.-), encoded by (Pseudomonas_E_sp._S8_bc07__testmultiplegenomes.RAST.CDS.4230 and (Pseudomonas_E_sp._S8_bc07__testmultiplegenomes.RAST.CDS.4229 or Pseudomonas_E_sp._S8_bc07__testmultiplegenomes.RAST.CDS.2584 or Pseudomonas_E_sp._S8_bc07__testmultiplegenomes.RAST.CDS.1599)) or (Pseudomonas_E_sp._S8_bc07__testmultiplegenomes.RAST.CDS.4289 or Pseudomonas_E_sp._S8_bc07__testmultiplegenomes.RAST.CDS.4179) or (Pseudomonas_E_sp._S8_bc07__testmultiplegenomes.RAST.CDS.4180 or Pseudomonas_E_sp._S8_bc07__testmultiplegenomes.RAST.CDS.4288) or (Pseudomonas_E_sp._S8_bc07__testmultiplegenomes.RAST.CDS.4181 or Pseudomonas_E_sp._S8_bc07__testmultiplegenomes.RAST.CDS.4287).
- L-Serine [extracellular_0] + H+ [extracellular_0] ⇌ L-Serine [cytosol_0] + H+ [cytosol_0]. SERt2 (EC 2.A.42.-.-), encoded by Pseudomonas_E_sp._S8_bc07__testmultiplegenomes.RAST.CDS.1839 or Pseudomonas_E_sp._S8_bc07__testmultiplegenomes.RAST.CDS.1838.
- H2O [cytosol_0] + ATP [cytosol_0] + D-Methionine [extracellular_0] → ADP [cytosol_0] + Phosphate [cytosol_0] + H+ [cytosol_0] + D-Methionine [cytosol_0]. D methionine transport via ABC system (EC 7.4.2.j), encoded by (Pseudomonas_E_sp._S8_bc07__testmultiplegenomes.RAST.CDS.1659 or Pseudomonas_E_sp._S8_bc07__testmultiplegenomes.RAST.CDS.4216 or Pseudomonas_E_sp._S8_bc07__testmultiplegenomes.RAST.CDS.4202 or Pseudomonas_E_sp._S8_bc07__testmultiplegenomes.RAST.CDS.4372) and (Pseudomonas_E_sp._S8_bc07__testmultiplegenomes.RAST.CDS.4205 or Pseudomonas_E_sp._S8_bc07__testmultiplegenomes.RAST.CDS.1657 or Pseudomonas_E_sp._S8_bc07__testmultiplegenomes.RAST.CDS.4373).
- L-Aspartate [extracellular_0] + H+ [extracellular_0] ⇌ L-Aspartate [cytosol_0] + H+ [cytosol_0]. Aspartate-H+ symport, encoded by Pseudomonas_E_sp._S8_bc07__testmultiplegenomes.RAST.CDS.4398 or Pseudomonas_E_sp._S8_bc07__testmultiplegenomes.RAST.CDS.4398.
- L-Alanine [extracellular_0] + H+ [extracellular_0] ⇌ L-Alanine [cytosol_0] + H+ [cytosol_0]. L-alanine transport in via proton symport, encoded by Pseudomonas_E_sp._S8_bc07__testmultiplegenomes.RAST.CDS.3833.
- H2O [cytosol_0] + ATP [cytosol_0] + Putrescine [extracellular_0] → ADP [cytosol_0] + Phosphate [cytosol_0] + H+ [cytosol_0] + Putrescine [cytosol_0]. putrescine transport via ABC system (EC 3.6.3.31), encoded by ((Pseudomonas_E_sp._S8_bc07__testmultiplegenomes.RAST.CDS.4879 or Pseudomonas_E_sp._S8_bc07__testmultiplegenomes.RAST.CDS.1905 or Pseudomonas_E_sp._S8_bc07__testmultiplegenomes.RAST.CDS.1904) and (Pseudomonas_E_sp._S8_bc07__testmultiplegenomes.RAST.CDS.4880 or Pseudomonas_E_sp._S8_bc07__testmultiplegenomes.RAST.CDS.1906) and (Pseudomonas_E_sp._S8_bc07__testmultiplegenomes.RAST.CDS.4878 or Pseudomonas_E_sp._S8_bc07__testmultiplegenomes.RAST.CDS.1903)) or (Pseudomonas_E_sp._S8_bc07__testmultiplegenomes.RAST.CDS.5606 or Pseudomonas_E_sp._S8_bc07__testmultiplegenomes.RAST.CDS.666 or Pseudomonas_E_sp._S8_bc07__testmultiplegenomes.RAST.CDS.5186) or (Pseudomonas_E_sp._S8_bc07__testmultiplegenomes.RAST.CDS.665 or Pseudomonas_E_sp._S8_bc07__testmultiplegenomes.RAST.CDS.5605 or Pseudomonas_E_sp._S8_bc07__testmultiplegenomes.RAST.CDS.5184) or (Pseudomonas_E_sp._S8_bc07__testmultiplegenomes.RAST.CDS.4877 or Pseudomonas_E_sp._S8_bc07__testmultiplegenomes.RAST.CDS.377 or Pseudomonas_E_sp._S8_bc07__testmultiplegenomes.RAST.CDS.4876 or Pseudomonas_E_sp._S8_bc07__testmultiplegenomes.RAST.CDS.820 or Pseudomonas_E_sp._S8_bc07__testmultiplegenomes.RAST.CDS.378 or Pseudomonas_E_sp._S8_bc07__testmultiplegenomes.RAST.CDS.4875 or Pseudomonas_E_sp._S8_bc07__testmultiplegenomes.RAST.CDS.821 or Pseudomonas_E_sp._S8_bc07__testmultiplegenomes.RAST.CDS.1140 or Pseudomonas_E_sp._S8_bc07__testmultiplegenomes.RAST.CDS.1907 or Pseudomonas_E_sp._S8_bc07__testmultiplegenomes.RAST.CDS.1141) or (Pseudomonas_E_sp._S8_bc07__testmultiplegenomes.RAST.CDS.5183 or Pseudomonas_E_sp._S8_bc07__testmultiplegenomes.RAST.CDS.5608 or Pseudomonas_E_sp._S8_bc07__testmultiplegenomes.RAST.CDS.668) or (Pseudomonas_E_sp._S8_bc07__testmultiplegenomes.RAST.CDS.5607 or Pseudomonas_E_sp._S8_bc07__testmultiplegenomes.RAST.CDS.667 or Pseudomonas_E_sp._S8_bc07__testmultiplegenomes.RAST.CDS.5185).
- H+ [extracellular_0] + Putrescine [extracellular_0] ⇌ Putrescine [cytosol_0] + H+ [cytosol_0]. Transport of putrescine extracellular, encoded by unknown gene.
- H+ [extracellular_0] + XAN [extracellular_0] ⇌ H+ [cytosol_0] + XAN [cytosol_0]. Xanthine ion-coupled transport (EC 2.A.40.-.-), encoded by Pseudomonas_E_sp._S8_bc07__testmultiplegenomes.RAST.CDS.2496 or Pseudomonas_E_sp._S8_bc07__testmultiplegenomes.RAST.CDS.474 or Pseudomonas_E_sp._S8_bc07__testmultiplegenomes.RAST.CDS.817 or Pseudomonas_E_sp._S8_bc07__testmultiplegenomes.RAST.CDS.3676 or Pseudomonas_E_sp._S8_bc07__testmultiplegenomes.RAST.CDS.475 or Pseudomonas_E_sp._S8_bc07__testmultiplegenomes.RAST.CDS.2495.
- H+ [extracellular_0] + Allantoin [extracellular_0] ⇌ H+ [cytosol_0] + Allantoin [cytosol_0]. allantoin transport in via proton symport, encoded by Pseudomonas_E_sp._S8_bc07__testmultiplegenomes.RAST.CDS.467.
- H2O [cytosol_0] + ATP [cytosol_0] + L-Arabinose [extracellular_0] → ADP [cytosol_0] + Phosphate [cytosol_0] + H+ [cytosol_0] + L-Arabinose [cytosol_0]. L arabinose transport via ABC system, encoded by Pseudomonas_E_sp._S8_bc07__testmultiplegenomes.RAST.CDS.6482 or (Pseudomonas_E_sp._S8_bc07__testmultiplegenomes.RAST.CDS.6483 or Pseudomonas_E_sp._S8_bc07__testmultiplegenomes.RAST.CDS.6484) or Pseudomonas_E_sp._S8_bc07__testmultiplegenomes.RAST.CDS.6485.
- H2O [cytosol_0] + ATP [cytosol_0] + Heme [extracellular_0] → ADP [cytosol_0] + Phosphate [cytosol_0] + Heme [cytosol_0] + H+ [cytosol_0]. Heme transport via ABC system, encoded by (Pseudomonas_E_sp._S8_bc07__testmultiplegenomes.RAST.CDS.2661 or Pseudomonas_E_sp._S8_bc07__testmultiplegenomes.RAST.CDS.2662) or Pseudomonas_E_sp._S8_bc07__testmultiplegenomes.RAST.CDS.2660 or Pseudomonas_E_sp._S8_bc07__testmultiplegenomes.RAST.CDS.2663 or Pseudomonas_E_sp._S8_bc07__testmultiplegenomes.RAST.CDS.2659.
- H+ [extracellular_0] + D-Alanine [extracellular_0] ⇌ H+ [cytosol_0] + D-Alanine [cytosol_0]. D alanine transport via proton symport (EC 2.A.3.1.-), encoded by Pseudomonas_E_sp._S8_bc07__testmultiplegenomes.RAST.CDS.3833.